# Carbon metabolism - Wolbachia endosymbiont of Drosophila melanogaster
KEGG pathway wol01200
Organism: Wolbachia endosymbiont of Drosophila melanogaster (Prokaryotes > Bacteria > Alphaproteobacteria > Wolbachia)
Genes are placed on KEGG's reference pathway by orthology. The organism may not use every step.
Class: Pathway map

[Citrate cycle (TCA cycle, Krebs cycle) (module M00009, complete in this genome)]
1) Acetyl-CoA + Oxaloacetate <=> Citrate. Citrate + CoA <=> Acetyl-CoA + H2O + Oxaloacetate (R00351, EC 2.3.3.1). Catalysed by citrate synthase: gltA (WD_1151).
2) Citrate => Isocitrate. Citrate <=> cis-Aconitate + H2O (R01325, EC 4.2.1.3). Catalysed by aconitate hydratase: acnA (WD_0105). Then: Isocitrate <=> cis-Aconitate + H2O (R01900, EC 4.2.1.3). Catalysed by aconitate hydratase: acnA. Alternatively: Citrate <=> Isocitrate (R01324, EC 4.2.1.3). Catalysed by aconitate hydratase: acnA.
3) Isocitrate => 2-Oxoglutarate. Isocitrate + NADP+ <=> Oxalosuccinate + NADPH + H+ (R01899, EC 1.1.1.42). Catalysed by isocitrate dehydrogenase: WD_0791. Then: Oxalosuccinate <=> 2-Oxoglutarate + CO2 (R00268, EC 1.1.1.42). Catalysed by isocitrate dehydrogenase: WD_0791. Alternatively: Isocitrate + NADP+ <=> 2-Oxoglutarate + CO2 + NADPH + H+ (R00267, EC 1.1.1.42). Catalysed by isocitrate dehydrogenase: WD_0791.
4) 2-Oxoglutarate + Enzyme N6-(lipoyl)lysine => [Dihydrolipoyllysine-residue succinyltransferase] S-succinyldihydrolipoyllysine. 2-Oxoglutarate + Thiamin diphosphate <=> 3-Carboxy-1-hydroxypropyl-ThPP + CO2 (R00621, EC 1.2.4.2). Catalysed by 2-oxoglutarate dehydrogenase E1 component: sucA (WD_1309). Then: 3-Carboxy-1-hydroxypropyl-ThPP + Enzyme N6-(lipoyl)lysine <=> [Dihydrolipoyllysine-residue succinyltransferase] S-succinyldihydrolipoyllysine + Thiamin diphosphate (R03316, EC 1.2.4.2). Catalysed by 2-oxoglutarate dehydrogenase E1 component: sucA. Alternatively: 2-Oxoglutarate + Enzyme N6-(lipoyl)lysine <=> [Dihydrolipoyllysine-residue succinyltransferase] S-succinyldihydrolipoyllysine + CO2 (R01700, EC 1.2.4.2). Catalysed by 2-oxoglutarate dehydrogenase E1 component: sucA.
5) [Dihydrolipoyllysine-residue succinyltransferase] S-succinyldihydrolipoyllysine => Succinyl-CoA + Enzyme N6-(dihydrolipoyl)lysine. Succinyl-CoA + Enzyme N6-(dihydrolipoyl)lysine <=> CoA + [Dihydrolipoyllysine-residue succinyltransferase] S-succinyldihydrolipoyllysine (R02570, EC 2.3.1.61). Catalysed by 2-oxoglutarate dehydrogenase E2 component (dihydrolipoamide succinyltransferase): sucB (WD_0544).
6) Enzyme N6-(dihydrolipoyl)lysine => Enzyme N6-(lipoyl)lysine. Enzyme N6-(dihydrolipoyl)lysine + NAD+ <=> Enzyme N6-(lipoyl)lysine + NADH + H+ (R07618, EC 1.8.1.4). Catalysed by dihydrolipoyl dehydrogenase: lpdA (WD_0325), lpdA (WD_0751).
7) Succinyl-CoA <=> Succinate. ATP + Succinate + CoA <=> ADP + Orthophosphate + Succinyl-CoA (R00405, EC 6.2.1.5). Catalysed by succinyl-CoA synthetase alpha subunit: sucD (WD_1209); succinyl-CoA synthetase beta subunit: sucC (WD_1210).
8) Succinate <=> Fumarate. Quinone + Succinate <=> Hydroquinone + Fumarate (R02164, EC 1.3.5.1). Catalysed by succinate dehydrogenase flavoprotein subunit: sdhA (WD_0437); succinate dehydrogenase iron-sulfur subunit: sdhB (WD_0727); succinate dehydrogenase cytochrome b subunit: sdhC (WD_1221); succinate dehydrogenase membrane anchor subunit: WD_1222.
9) Fumarate <=> (S)-Malate. (S)-Malate <=> Fumarate + H2O (R01082, EC 4.2.1.2). Catalysed by fumarate hydratase, class II: fumC (WD_0492).
10) (S)-Malate <=> Oxaloacetate. (S)-Malate + NAD+ <=> Oxaloacetate + NADH + H+ (R00342, EC 1.1.1.37). Catalysed by malate dehydrogenase: mdh (WD_1121).

[CAM (Crassulacean acid metabolism), light (module M00169, complete in this genome)]
1) (S)-Malate <=> Pyruvate + CO2. (S)-Malate + NADP+ <=> Pyruvate + CO2 + NADPH + H+ (R00216, EC 1.1.1.40). Catalysed by malate dehydrogenase (oxaloacetate-decarboxylating)(NADP+): maeB (WD_0488).
2) Pyruvate => Phosphoenolpyruvate. ATP + Pyruvate + Orthophosphate <=> AMP + Phosphoenolpyruvate + Diphosphate (R00206, EC 2.7.9.1). Catalysed by pyruvate, orthophosphate dikinase: ppdK (WD_0690).

[Reductive pentose phosphate cycle (Calvin cycle) (module M00165, partly present)]
1) CO2 + D-Ribulose 1,5-bisphosphate => 3-Phospho-D-glycerate. Reaction R00024. No gene is listed for this step.
2) 3-Phospho-D-glycerate <=> 3-Phospho-D-glyceroyl phosphate. ATP + 3-Phospho-D-glycerate <=> ADP + 3-Phospho-D-glyceroyl phosphate (R01512, EC 2.7.2.3). Catalysed by phosphoglycerate kinase: pgk (WD_1167).
3) 3-Phospho-D-glyceroyl phosphate <=> D-Glyceraldehyde 3-phosphate. D-Glyceraldehyde 3-phosphate + Orthophosphate + NAD+ <=> 3-Phospho-D-glyceroyl phosphate + NADH + H+ (R01061, EC 1.2.1.12). Catalysed by glyceraldehyde 3-phosphate dehydrogenase (phosphorylating): gap (WD_0451).
4) D-Glyceraldehyde 3-phosphate <=> Glycerone phosphate (R01015, EC 5.3.1.1). Catalysed by triosephosphate isomerase (TIM): tpiA (WD_0091).
5) D-Glyceraldehyde 3-phosphate + Glycerone phosphate <=> D-Fructose 1,6-bisphosphate. D-Fructose 1,6-bisphosphate <=> Glycerone phosphate + D-Glyceraldehyde 3-phosphate (R01068, EC 4.1.2.13). Catalysed by fructose-bisphosphate aldolase, class I: WD_1238.
6) D-Fructose 1,6-bisphosphate => D-Fructose 6-phosphate. D-Fructose 1,6-bisphosphate + H2O <=> D-Fructose 6-phosphate + Orthophosphate (R00762, EC 3.1.3.11). Catalysed by fructose-1,6-bisphosphatase II: glpX (WD_0687).
7) D-Fructose 6-phosphate + D-Glyceraldehyde 3-phosphate <=> D-Erythrose 4-phosphate + D-Xylulose 5-phosphate (R01067, EC 2.2.1.1). Catalysed by transketolase: tkt (WD_0387).
8) D-Erythrose 4-phosphate + Glycerone phosphate => Sedoheptulose 1,7-bisphosphate. Sedoheptulose 1,7-bisphosphate <=> Glycerone phosphate + D-Erythrose 4-phosphate (R01829, EC 4.1.2.13). Catalysed by fructose-bisphosphate aldolase, class I: WD_1238.
9) From the product of step 7: D-Erythrose 4-phosphate + D-Fructose 6-phosphate <=> Sedoheptulose 7-phosphate + D-Glyceraldehyde 3-phosphate. Sedoheptulose 7-phosphate + D-Glyceraldehyde 3-phosphate <=> D-Erythrose 4-phosphate + D-Fructose 6-phosphate (R08575, EC 2.2.1.2). Catalysed by transaldolase: WD_0551.
10) From the product of step 8: Sedoheptulose 1,7-bisphosphate => Sedoheptulose 7-phosphate. Reaction R01845. No gene is listed for this step.
11) Sedoheptulose 7-phosphate + D-Glyceraldehyde 3-phosphate <=> D-Ribose 5-phosphate + D-Xylulose 5-phosphate (R01641, EC 2.2.1.1). Catalysed by transketolase: tkt.
12) D-Ribose 5-phosphate <=> D-Ribulose 5-phosphate. Reaction R01056. No gene is listed for this step.
13) From the product of step 11: D-Xylulose 5-phosphate <=> D-Ribulose 5-phosphate. D-Ribulose 5-phosphate <=> D-Xylulose 5-phosphate (R01529, EC 5.1.3.1). Catalysed by ribulose-phosphate 3-epimerase: rpe (WD_0712).
14) D-Ribulose 5-phosphate => D-Ribulose 1,5-bisphosphate. Reaction R01523. No gene is listed for this step.

[Glycolysis (Embden-Meyerhof pathway), glucose => pyruvate (module M00001, partly present)]
1) alpha-D-Glucose => alpha-D-Glucose 6-phosphate. Reaction R01786 or R02189 or R09085. No gene is listed for this step.
2) alpha-D-Glucose 6-phosphate <=> D-Fructose 6-phosphate. Reaction R13199. No gene is listed for this step.
3) D-Fructose 6-phosphate => D-Fructose 1,6-bisphosphate. Reaction R00756 or R05805. No gene is listed for this step.
4) D-Fructose 1,6-bisphosphate <=> Glycerone phosphate + D-Glyceraldehyde 3-phosphate. Reaction R01068 (WD_1238), as in step 5 of module M00165.
5) Glycerone phosphate <=> D-Glyceraldehyde 3-phosphate. Reaction R01015 (tpiA), as in step 4 of module M00165.
6) D-Glyceraldehyde 3-phosphate <=> 3-Phospho-D-glyceroyl phosphate. Reaction R01061 (gap), as in step 3 of module M00165.
7) 3-Phospho-D-glyceroyl phosphate <=> 3-Phospho-D-glycerate. Reaction R01512 (pgk), as in step 2 of module M00165.
8) 3-Phospho-D-glycerate <=> 2-Phospho-D-glycerate. 2-Phospho-D-glycerate <=> 3-Phospho-D-glycerate (R01518, EC 5.4.2.12). Catalysed by 2,3-bisphosphoglycerate-independent phosphoglycerate mutase: pgm (WD_0868).
9) 2-Phospho-D-glycerate <=> Phosphoenolpyruvate. 2-Phospho-D-glycerate <=> Phosphoenolpyruvate + H2O (R00658, EC 4.2.1.11). Catalysed by enolase 1/2/3: eno (WD_0494).
10) Phosphoenolpyruvate => Pyruvate. Reaction R00200. No gene is listed for this step.

[Further reactions]
  Propanoyl-CoA => (S)-Methylmalonyl-CoA. ATP + Propanoyl-CoA + HCO3- <=> ADP + Orthophosphate + (S)-Methylmalonyl-CoA (R01859, EC 6.4.1.3). Catalysed by propionyl-CoA carboxylase alpha subunit: pccA (WD_0433); propionyl-CoA carboxylase beta subunit: pccB (WD_1157).
  Glycine => L-Serine. 5,10-Methylenetetrahydrofolate + Glycine + H2O <=> Tetrahydrofolate + L-Serine (R00945, EC 2.1.2.1). Catalysed by glycine hydroxymethyltransferase: glyA (WD_1035).
  Glycine => Ammonia. Glycine + Tetrahydrofolate + NAD+ <=> 5,10-Methylenetetrahydrofolate + Ammonia + CO2 + NADH + H+ (R01221, EC 1.4.1.27). Catalysed by dihydrolipoyl dehydrogenase: lpdA.
  10-Formyltetrahydrofolate => 5,10-Methenyltetrahydrofolate. 5,10-Methenyltetrahydrofolate + H2O <=> 10-Formyltetrahydrofolate + H+ (R01655, EC 3.5.4.9). Catalysed by methylenetetrahydrofolate dehydrogenase (NADP+) / methenyltetrahydrofolate cyclohydrolase: folD (WD_0555).
  5,10-Methenyltetrahydrofolate => 5,10-Methylenetetrahydrofolate. 5,10-Methylenetetrahydrofolate + NADP+ <=> 5,10-Methenyltetrahydrofolate + NADPH (R01220, EC 1.5.1.5). Catalysed by methylenetetrahydrofolate dehydrogenase (NADP+) / methenyltetrahydrofolate cyclohydrolase: folD.
  Dihydrolipoylprotein => Lipoylprotein. Dihydrolipoylprotein + NAD+ <=> Lipoylprotein + NADH + H+ (R03815, EC 1.8.1.4). Catalysed by dihydrolipoyl dehydrogenase: lpdA.
  D-Ribose 5-phosphate <=> 5-Phospho-alpha-D-ribose 1-diphosphate. ATP + D-Ribose 5-phosphate <=> AMP + 5-Phospho-alpha-D-ribose 1-diphosphate (R01049, EC 2.7.6.1). Catalysed by ribose-phosphate pyrophosphokinase: prsA (WD_0036).
  (Z)-But-2-ene-1,2,3-tricarboxylate <=> (2S,3R)-3-Hydroxybutane-1,2,3-tricarboxylate. (2S,3R)-3-Hydroxybutane-1,2,3-tricarboxylate <=> (Z)-But-2-ene-1,2,3-tricarboxylate + H2O (R04425, EC 4.2.1.99). Catalysed by aconitate hydratase A / 2-methylisocitrate dehydratase: acnA.
  Pyruvate => Acetyl-CoA. Pyruvate + CoA + NAD+ <=> Acetyl-CoA + CO2 + NADH + H+ (R00209, EC 1.2.1.104). Catalysed by pyruvate dehydrogenase E1 component subunit alpha: pdhA (WD_0416); pyruvate dehydrogenase E1 component subunit beta: WD_0473; dihydrolipoyl dehydrogenase: lpdA; pyruvate dehydrogenase E2 component (dihydrolipoyllysine-residue acetyltransferase): aceF (WD_1177).
  2-Oxoglutarate => Succinyl-CoA. 2-Oxoglutarate + CoA + NAD+ <=> Succinyl-CoA + CO2 + NADH + H+ (R08549, EC 1.2.1.105). Catalysed by 2-oxoglutarate dehydrogenase E1 component: sucA; dihydrolipoyl dehydrogenase: lpdA; 2-oxoglutarate dehydrogenase E2 component (dihydrolipoamide succinyltransferase): sucB.

[Modules complete in this genome]
  Citrate cycle, first carbon oxidation, oxaloacetate => 2-oxoglutarate (M00010)
  Citrate cycle, second carbon oxidation, 2-oxoglutarate => oxaloacetate (M00011)
  PRPP biosynthesis, ribose-5P => PRPP (M00005)
  Citrate cycle (TCA cycle, Krebs cycle) (M00009)
  Pyruvate oxidation, pyruvate => acetyl-CoA (M00307)
  CAM (Crassulacean acid metabolism), light (M00169)
